Pathway: Metabolic pathways - Oxalobacter formigenes (part 2 of 5)
KEGG pathway ofo01100
Organism: Oxalobacter formigenes (Prokaryotes > Bacteria > Betaproteobacteria > Oxalobacter)
Projected from a reference pathway through KEGG orthologs, so not all of it need apply to this organism.

Threonine biosynthesis, aspartate => homoserine => threonine (module M00018, complete in this genome)
Step 3: L-Aspartate 4-semialdehyde <=> L-Homoserine. L-Homoserine + NAD+ <=> L-Aspartate 4-semialdehyde + NADH + H+ (R01773, EC 1.1.1.3). Catalysed by homoserine dehydrogenase: hom (BRW83_1040). Alternatively: L-Homoserine + NADP+ <=> L-Aspartate 4-semialdehyde + NADPH + H+ (R01775, EC 1.1.1.3). Catalysed by homoserine dehydrogenase: hom.
Step 4: L-Homoserine <=> O-Phospho-L-homoserine. ATP + L-Homoserine <=> ADP + O-Phospho-L-homoserine (R01771, EC 2.7.1.39). Catalysed by homoserine kinase type II: thrB (BRW83_0268).
Step 5: O-Phospho-L-homoserine <=> L-Threonine. O-Phospho-L-homoserine + H2O <=> L-Threonine + Orthophosphate (R01466, EC 4.2.3.1). Catalysed by threonine synthase: thrC (BRW83_1013).

Pyrimidine deoxyribonucleotide biosynthesis, UDP => dTTP (module M00938, complete in this genome)
Step 1: UDP <=> dUDP. Reaction R02018 (nrdZ, nrdA, nrdB), as in step 7 of module M00053.
Step 2: dUDP <=> dUTP. Reaction R02331 (ndk), as in step 8 of module M00053.
Step 3: dUTP <=> dUMP. dUTP + H2O <=> dUMP + Diphosphate (R02100, EC 3.6.1.23). Catalysed by dUTP diphosphatase: dut (BRW83_2244).
Step 4: dUMP <=> dTMP. dUMP + 5,10-Methylenetetrahydrofolate <=> Dihydrofolate + dTMP (R02101, EC 2.1.1.45). Catalysed by thymidylate synthase: thyA (BRW83_1705).
Step 5: dTMP <=> dTDP. ATP + dTMP <=> ADP + dTDP (R02094, EC 2.7.4.9). Catalysed by dTMP kinase: tmk (BRW83_1207).
Step 6: dTDP <=> dTTP. ATP + dTDP <=> ADP + dTTP (R02093, EC 2.7.4.6). Catalysed by nucleoside-diphosphate kinase: ndk.

Guanine ribonucleotide biosynthesis, IMP => GDP,GTP (module M00050, complete in this genome)
Step 1: IMP <=> Xanthosine 5'-phosphate. IMP + NAD+ + H2O <=> Xanthosine 5'-phosphate + NADH + H+ (R01130, EC 1.1.1.205). Catalysed by IMP dehydrogenase: guaB (BRW83_1020).
Step 2: Xanthosine 5'-phosphate <=> GMP. ATP + Xanthosine 5'-phosphate + Ammonia <=> AMP + Diphosphate + GMP (R01230, EC 6.3.5.2). Catalysed by GMP synthase (glutamine-hydrolysing): guaA (BRW83_1021), ipuF (BRW83_1380). Alternatively: ATP + Xanthosine 5'-phosphate + L-Glutamine + H2O <=> AMP + Diphosphate + GMP + L-Glutamate (R01231, EC 6.3.5.2). Catalysed by GMP synthase (glutamine-hydrolysing): guaA, ipuF.
Step 3: GMP <=> GDP. ATP + GMP <=> ADP + GDP (R00332, EC 2.7.4.8). Catalysed by guanylate kinase: gmk (BRW83_0659).
Step 4: GDP <=> GTP. ATP + GDP <=> ADP + GTP (R00330, EC 2.7.4.6). Catalysed by nucleoside-diphosphate kinase: ndk.

Pyrimidine ribonucleotide biosynthesis, UMP => UDP/UTP,CDP/CTP (module M00052, complete in this genome)
Step 1: UMP <=> UDP. ATP + UMP <=> ADP + UDP (R00158, EC 2.7.4.22). Catalysed by uridylate kinase: pyrH (BRW83_2009).
Step 2: UDP <=> UTP. ATP + UDP <=> ADP + UTP (R00156, EC 2.7.4.6). Catalysed by nucleoside-diphosphate kinase: ndk.
Step 3: UTP <=> CTP. ATP + UTP + Ammonia <=> ADP + Orthophosphate + CTP (R00571, EC 6.3.4.2). Catalysed by CTP synthase: pyrG (BRW83_1222). Alternatively: ATP + UTP + L-Glutamine + H2O <=> ADP + Orthophosphate + CTP + L-Glutamate (R00573, EC 6.3.4.2). Catalysed by CTP synthase: pyrG.
Step 4: CTP <=> CDP. ATP + CDP <=> ADP + CTP (R00570, EC 2.7.4.6). Catalysed by nucleoside-diphosphate kinase: ndk.

ADP-LDmanHep biosynthesis, sedoheptulose-7P => ADP-LDmanHep (module M00064, complete in this genome)
Step 1: Sedoheptulose 7-phosphate <=> D-glycero-beta-D-manno-Heptose 7-phosphate (R05645, EC 5.3.1.28). Catalysed by D-sedoheptulose 7-phosphate isomerase: gmhA (BRW83_0172).
Step 2: D-glycero-beta-D-manno-Heptose 7-phosphate <=> D-glycero-beta-D-manno-Heptose 1,7-bisphosphate. ATP + D-glycero-beta-D-manno-Heptose 7-phosphate <=> ADP + D-glycero-beta-D-manno-Heptose 1,7-bisphosphate (R05646, EC 2.7.1.167). Catalysed by D-glycero-beta-D-manno-heptose-7-phosphate kinase: rfaE (BRW83_0462).
Step 3: D-glycero-beta-D-manno-Heptose 1,7-bisphosphate <=> D-glycero-beta-D-manno-Heptose 1-phosphate. D-glycero-beta-D-manno-Heptose 1,7-bisphosphate + H2O <=> D-glycero-beta-D-manno-Heptose 1-phosphate + Orthophosphate (R05647, EC 3.1.3.82). Catalysed by D-glycero-D-manno-heptose 1,7-bisphosphate phosphatase: BRW83_0885.
Step 4: D-glycero-beta-D-manno-Heptose 1-phosphate <=> ADP-D-glycero-beta-D-manno-heptose. ATP + D-glycero-beta-D-manno-Heptose 1-phosphate <=> Diphosphate + ADP-D-glycero-beta-D-manno-heptose (R05644, EC 2.7.7.70). Catalysed by D-glycero-beta-D-manno-heptose 1-phosphate adenylyltransferase: BRW83_0385.
Step 5: ADP-D-glycero-beta-D-manno-heptose <=> ADP-L-glycero-beta-D-manno-heptose (R05176, EC 5.1.3.20). Catalysed by ADP-L-glycero-D-manno-heptose 6-epimerase: hldD (BRW83_1665).

NAD biosynthesis, aspartate => quinolinate => NAD (module M00115, complete in this genome)
Step 1: L-Aspartate <=> Iminoaspartate. L-Aspartate + Oxygen <=> Iminoaspartate + Hydrogen peroxide (R00481, EC 1.4.3.16). Catalysed by L-aspartate oxidase: nadB (BRW83_1212).
Step 2: Iminoaspartate <=> Quinolinate. Quinolinate + 2 H2O + Orthophosphate <=> Iminoaspartate + Glycerone phosphate (R04292, EC 2.5.1.72). Catalysed by quinolinate synthase: nadA (BRW83_1028).
Step 3: Quinolinate <=> Nicotinate D-ribonucleotide. Nicotinate D-ribonucleotide + Diphosphate + CO2 <=> Quinolinate + 5-Phospho-alpha-D-ribose 1-diphosphate (R03348, EC 2.4.2.19). Catalysed by nicotinate-nucleotide pyrophosphorylase (carboxylating): nadC (BRW83_1029).
Step 4: Nicotinate D-ribonucleotide <=> Deamino-NAD+. ATP + Nicotinate D-ribonucleotide <=> Diphosphate + Deamino-NAD+ (R03005, EC 2.7.7.18). Catalysed by nicotinate-nucleotide adenylyltransferase: nadD (BRW83_2046).
Step 5: Deamino-NAD+ <=> NAD+. ATP + Deamino-NAD+ + L-Glutamine + H2O <=> AMP + Diphosphate + NAD+ + L-Glutamate (R00257, EC 6.3.5.1). Catalysed by NAD+ synthase (glutamine-hydrolysing): nadE (BRW83_1012).

Pantothenate biosynthesis, valine/L-aspartate => pantothenate (module M00119, complete in this genome)
Step 1: L-Valine <=> 3-Methyl-2-oxobutanoic acid. Reaction R01214 (ilvE), as in step 5 of module M00019.
Step 2: 3-Methyl-2-oxobutanoic acid <=> 2-Dehydropantoate. 5,10-Methylenetetrahydrofolate + 3-Methyl-2-oxobutanoic acid + H2O <=> Tetrahydrofolate + 2-Dehydropantoate (R01226, EC 2.1.2.11). Catalysed by 3-methyl-2-oxobutanoate hydroxymethyltransferase: panB (BRW83_0579).
Step 3: 2-Dehydropantoate <=> (R)-Pantoate. (R)-Pantoate + NADP+ <=> 2-Dehydropantoate + NADPH + H+ (R02472, EC 1.1.1.169). Catalysed by 2-dehydropantoate 2-reductase: panE_1 (BRW83_0219), panE_2 (BRW83_0559), BRW83_2110.
Step 4: New starting compound: L-Aspartate <=> beta-Alanine. L-Aspartate <=> beta-Alanine + CO2 (R00489, EC 4.1.1.11, 4.1.1.15). Catalysed by aspartate 1-decarboxylase: panD (BRW83_0551); glutamate decarboxylase: gadB (BRW83_2031).
Step 5: (R)-Pantoate + beta-Alanine <=> Pantothenate. ATP + (R)-Pantoate + beta-Alanine <=> AMP + Diphosphate + Pantothenate (R02473, EC 6.3.2.1). Catalysed by pantoate--beta-alanine ligase: panC (BRW83_0852).

Pentose phosphate pathway, non-oxidative phase, fructose-6P => ribose-5P (module M00007, complete in this genome)
Step 1: D-Fructose 6-phosphate + D-Glyceraldehyde 3-phosphate <=> D-Erythrose 4-phosphate + D-Xylulose 5-phosphate (R01067, EC 2.2.1.1). Catalysed by transketolase: tktA (BRW83_0154).
Step 2: D-Erythrose 4-phosphate + D-Fructose 6-phosphate <=> Sedoheptulose 7-phosphate + D-Glyceraldehyde 3-phosphate. Sedoheptulose 7-phosphate + D-Glyceraldehyde 3-phosphate <=> D-Erythrose 4-phosphate + D-Fructose 6-phosphate (R08575, EC 2.2.1.2). Catalysed by transaldolase: talB (BRW83_2143).
Step 3: Sedoheptulose 7-phosphate + D-Glyceraldehyde 3-phosphate <=> D-Ribose 5-phosphate + D-Xylulose 5-phosphate (R01641, EC 2.2.1.1). Catalysed by transketolase: tktA.
Step 4: D-Xylulose 5-phosphate <=> D-Ribulose 5-phosphate. D-Ribulose 5-phosphate <=> D-Xylulose 5-phosphate (R01529, EC 5.1.3.1). Catalysed by ribulose-phosphate 3-epimerase: rpe_1 (BRW83_0502), rpe_2 (BRW83_1075).
Step 5: D-Ribulose 5-phosphate <=> D-Ribose 5-phosphate. D-Ribose 5-phosphate <=> D-Ribulose 5-phosphate (R01056, EC 5.3.1.6). Catalysed by ribose 5-phosphate isomerase A: rpiA (BRW83_0870).

Coenzyme A biosynthesis, pantothenate => CoA (module M00120, complete in this genome)
Step 1: Pantothenate <=> D-4'-Phosphopantothenate. ATP + Pantothenate <=> ADP + D-4'-Phosphopantothenate (R03018, EC 2.7.1.33). Catalysed by type III pantothenate kinase: coaX (BRW83_0254).
Step 2: D-4'-Phosphopantothenate <=> (R)-4'-Phosphopantothenoyl-L-cysteine. CTP + D-4'-Phosphopantothenate + L-Cysteine <=> CMP + Diphosphate + (R)-4'-Phosphopantothenoyl-L-cysteine (R04231, EC 6.3.2.5). Catalysed by phosphopantothenoylcysteine decarboxylase / phosphopantothenate---cysteine ligase: coaBC (BRW83_2243).
Step 3: (R)-4'-Phosphopantothenoyl-L-cysteine <=> Pantetheine 4'-phosphate. (R)-4'-Phosphopantothenoyl-L-cysteine <=> Pantetheine 4'-phosphate + CO2 (R03269, EC 4.1.1.36). Catalysed by phosphopantothenoylcysteine decarboxylase / phosphopantothenate---cysteine ligase: coaBC.
Step 4: Pantetheine 4'-phosphate <=> Dephospho-CoA. ATP + Pantetheine 4'-phosphate <=> Diphosphate + Dephospho-CoA (R03035, EC 2.7.7.3). Catalysed by pantetheine-phosphate adenylyltransferase: coaD (BRW83_0005).
Step 5: Dephospho-CoA <=> CoA. ATP + Dephospho-CoA <=> ADP + CoA (R00130, EC 2.7.1.24). Catalysed by dephospho-CoA kinase: coaE (BRW83_0298).

Biotin biosynthesis, pimeloyl-ACP/CoA => biotin (module M00123, complete in this genome)
Step 1: Pimeloyl-[acyl-carrier protein] <=> 8-Amino-7-oxononanoate. Pimeloyl-[acyl-carrier protein] + L-Alanine <=> 8-Amino-7-oxononanoate + Acyl-carrier protein + CO2 (R10124, EC 2.3.1.47). Catalysed by 8-amino-7-oxononanoate synthase: bioF (BRW83_1199).
Step 2: New starting compound: Pimeloyl-CoA <=> 8-Amino-7-oxononanoate. Pimeloyl-CoA + L-Alanine <=> 8-Amino-7-oxononanoate + CoA + CO2 (R03210, EC 2.3.1.47). Catalysed by 8-amino-7-oxononanoate synthase: bioF.
Step 3: 8-Amino-7-oxononanoate <=> 7,8-Diaminononanoate. S-Adenosyl-L-methionine + 8-Amino-7-oxononanoate <=> S-Adenosyl-4-methylthio-2-oxobutanoate + 7,8-Diaminononanoate (R03231, EC 2.6.1.62). Catalysed by adenosylmethionine---8-amino-7-oxononanoate aminotransferase: bioA (BRW83_0473).
Step 4: 7,8-Diaminononanoate <=> Dethiobiotin. ATP + 7,8-Diaminononanoate + CO2 <=> ADP + Orthophosphate + Dethiobiotin (R03182, EC 6.3.3.3). Catalysed by dethiobiotin synthetase: bioD1 (BRW83_0472).
Step 5: Dethiobiotin <=> Biotin. Dethiobiotin + Sulfur donor + 2 S-Adenosyl-L-methionine + 2 e- + 2 H+ <=> Biotin + 2 L-Methionine + 2 5'-Deoxyadenosine (R01078, EC 2.8.1.6). Catalysed by biotin synthase: bioB (BRW83_0471).

Molybdenum cofactor biosynthesis, GTP => molybdenum cofactor (module M00880, complete in this genome)
Step 1: GTP <=> (8S)-3',8-Cyclo-7,8-dihydroguanosine 5'-triphosphate. GTP + S-Adenosyl-L-methionine + Reduced acceptor <=> (8S)-3',8-Cyclo-7,8-dihydroguanosine 5'-triphosphate + 5'-Deoxyadenosine + L-Methionine + Acceptor (R09394, EC 4.1.99.22). Catalysed by GTP 3',8-cyclase: moaA_2 (BRW83_1262).
Step 2: (8S)-3',8-Cyclo-7,8-dihydroguanosine 5'-triphosphate <=> Precursor Z. (8S)-3',8-Cyclo-7,8-dihydroguanosine 5'-triphosphate + H2O <=> Precursor Z + Diphosphate (R11372, EC 4.6.1.17). Catalysed by cyclic pyranopterin monophosphate synthase: moaC2 (BRW83_0865).
Step 3: Precursor Z <=> Molybdopterin. Precursor Z + 2 Thiocarboxy-[sulfur-carrier protein] <=> Molybdopterin + 2 Sulfur-carrier protein (R09395, EC 2.8.1.12). Catalysed by molybdopterin synthase catalytic subunit: moaE (BRW83_1031).
Step 4: Molybdopterin <=> Adenylated molybdopterin. ATP + Molybdopterin <=> Diphosphate + Adenylated molybdopterin (R09726, EC 2.7.7.75). Catalysed by molybdopterin adenylyltransferase: mog (BRW83_0114).
Step 5: Adenylated molybdopterin <=> Molybdoenzyme molybdenum cofactor. Adenylated molybdopterin + Molybdate <=> Molybdoenzyme molybdenum cofactor + AMP + H2O (R09735, EC 2.10.1.1). Catalysed by molybdopterin molybdotransferase: moeA_1 (BRW83_1014), moeA_2 (BRW83_1260).

GABA (gamma-Aminobutyrate) shunt (module M00027, complete in this genome)
Step 1: L-Glutamate <=> 4-Aminobutanoate. L-Glutamate <=> 4-Aminobutanoate + CO2 (R00261, EC 4.1.1.15). Catalysed by glutamate decarboxylase: gadB.
Step 2: 4-Aminobutanoate <=> Succinate semialdehyde. 4-Aminobutanoate + 2-Oxoglutarate <=> Succinate semialdehyde + L-Glutamate (R01648, EC 2.6.1.19). Catalysed by 4-aminobutyrate aminotransferase / (S)-3-amino-2-methylpropionate transaminase / 5-aminovalerate transaminase: davT (BRW83_0694).
Step 3: Succinate semialdehyde <=> Succinate. Succinate semialdehyde + NAD+ + H2O <=> Succinate + NADH + H+ (R00713, EC 1.2.1.16). Catalysed by succinate-semialdehyde dehydrogenase / glutarate-semialdehyde dehydrogenase: gabD (BRW83_1703). Alternatively: Succinate semialdehyde + NADP+ + H2O <=> Succinate + NADPH + H+ (R00714, EC 1.2.1.16, 1.2.1.79). Catalysed by succinate-semialdehyde dehydrogenase / glutarate-semialdehyde dehydrogenase: gabD.

Adenine ribonucleotide biosynthesis, IMP => ADP,ATP (module M00049, complete in this genome)
Step 1: IMP <=> N6-(1,2-Dicarboxyethyl)-AMP. GTP + IMP + L-Aspartate <=> GDP + Orthophosphate + N6-(1,2-Dicarboxyethyl)-AMP (R01135, EC 6.3.4.4). Catalysed by adenylosuccinate synthase: purA (BRW83_2078).
Step 2: N6-(1,2-Dicarboxyethyl)-AMP <=> AMP. N6-(1,2-Dicarboxyethyl)-AMP <=> Fumarate + AMP (R01083, EC 4.3.2.2). Catalysed by adenylosuccinate lyase: purB (BRW83_0555).
Step 3: AMP <=> ADP. ATP + AMP <=> 2 ADP (R00127, EC 2.7.4.3). Catalysed by adenylate kinase: adk (BRW83_0026).
Step 4: ADP <=> ATP. ATP + NDP <=> ADP + Nucleoside triphosphate (R00331, EC 2.7.4.6). Catalysed by nucleoside-diphosphate kinase: ndk.

CMP-KDO biosynthesis, ribulose-5P => CMP-KDO (module M00063, complete in this genome)
Step 1: D-Ribulose 5-phosphate <=> D-Arabinose 5-phosphate. D-Arabinose 5-phosphate <=> D-Ribulose 5-phosphate (R01530, EC 5.3.1.13). Catalysed by arabinose-5-phosphate isomerase: kdsD (BRW83_0712).
Step 2: D-Arabinose 5-phosphate <=> 3-Deoxy-D-manno-octulosonate 8-phosphate. 3-Deoxy-D-manno-octulosonate 8-phosphate + Orthophosphate <=> Phosphoenolpyruvate + D-Arabinose 5-phosphate + H2O (R03254, EC 2.5.1.55). Catalysed by 2-dehydro-3-deoxyphosphooctonate aldolase (KDO 8-P synthase): kdsA (BRW83_1223).
Step 3: 3-Deoxy-D-manno-octulosonate 8-phosphate <=> 3-Deoxy-D-manno-octulosonate. 3-Deoxy-D-manno-octulosonate 8-phosphate + H2O <=> 3-Deoxy-D-manno-octulosonate + Orthophosphate (R03350, EC 3.1.3.45). Catalysed by 3-deoxy-D-manno-octulosonate 8-phosphate phosphatase (KDO 8-P phosphatase): BRW83_0711.
Step 4: 3-Deoxy-D-manno-octulosonate <=> CMP-3-deoxy-D-manno-octulosonate. CTP + 3-Deoxy-D-manno-octulosonate <=> Diphosphate + CMP-3-deoxy-D-manno-octulosonate (R03351, EC 2.7.7.38). Catalysed by 3-deoxy-manno-octulosonate cytidylyltransferase (CMP-KDO synthetase): kdsB (BRW83_0027).

C1-unit interconversion, prokaryotes (module M00140, complete in this genome)
Step 1: Tetrahydrofolate <=> 5,10-Methylenetetrahydrofolate. 5,10-Methylenetetrahydrofolate + Glycine + H2O <=> Tetrahydrofolate + L-Serine (R00945, EC 2.1.2.1). Catalysed by glycine hydroxymethyltransferase: glyA (BRW83_0334).
Step 2: 5,10-Methylenetetrahydrofolate <=> 5,10-Methenyltetrahydrofolate. 5,10-Methylenetetrahydrofolate + NADP+ <=> 5,10-Methenyltetrahydrofolate + NADPH (R01220, EC 1.5.1.5). Catalysed by methylenetetrahydrofolate dehydrogenase (NADP+) / methenyltetrahydrofolate cyclohydrolase: folD (BRW83_0479).
Step 3: 5,10-Methenyltetrahydrofolate <=> 10-Formyltetrahydrofolate. 5,10-Methenyltetrahydrofolate + H2O <=> 10-Formyltetrahydrofolate + H+ (R01655, EC 3.5.4.9). Catalysed by methylenetetrahydrofolate dehydrogenase (NADP+) / methenyltetrahydrofolate cyclohydrolase: folD.
Step 4: 10-Formyltetrahydrofolate <=> Tetrahydrofolate. Tetrahydrofolate + Formate + ATP <=> ADP + Orthophosphate + 10-Formyltetrahydrofolate (R00943, EC 6.3.4.3). Catalysed by formate--tetrahydrofolate ligase: fhs (BRW83_0560).

Leucine biosynthesis, 2-oxoisovalerate => 2-oxoisocaproate (module M00432, complete in this genome)
Step 1: 3-Methyl-2-oxobutanoic acid + Acetyl-CoA <=> alpha-Isopropylmalate. alpha-Isopropylmalate + CoA <=> Acetyl-CoA + 3-Methyl-2-oxobutanoic acid + H2O (R01213, EC 2.3.3.13). Catalysed by 2-isopropylmalate synthase: leuA (BRW83_2178).
Step 2: alpha-Isopropylmalate => (2R,3S)-3-Isopropylmalate. alpha-Isopropylmalate <=> 2-Isopropylmaleate + H2O (R03968, EC 4.2.1.33). Catalysed by 3-isopropylmalate/(R)-2-methylmalate dehydratase large subunit: leuC (BRW83_0753); 3-isopropylmalate/(R)-2-methylmalate dehydratase small subunit: leuD1 (BRW83_0755). Then: (2R,3S)-3-Isopropylmalate <=> 2-Isopropylmaleate + H2O (R04001, EC 4.2.1.33). Catalysed by 3-isopropylmalate/(R)-2-methylmalate dehydratase large subunit: leuC; 3-isopropylmalate/(R)-2-methylmalate dehydratase small subunit: leuD1.
Step 3: (2R,3S)-3-Isopropylmalate <=> 4-Methyl-2-oxopentanoate. (2R,3S)-3-Isopropylmalate + NAD+ <=> (2S)-2-Isopropyl-3-oxosuccinate + NADH + H+ (R04426, EC 1.1.1.85). Catalysed by 3-isopropylmalate dehydrogenase: leuB (BRW83_0756). Then: 4-Methyl-2-oxopentanoate + CO2 <=> (2S)-2-Isopropyl-3-oxosuccinate (R01652). Non-enzymatic.

Fatty acid biosynthesis, initiation (module M00082, complete in this genome)
Step 1: Acetyl-CoA <=> Malonyl-CoA. ATP + Acetyl-CoA + HCO3- <=> ADP + Orthophosphate + Malonyl-CoA (R00742, EC 6.4.1.2). Catalysed by acetyl-CoA carboxylase, biotin carboxylase subunit: accC (BRW83_0518); acetyl-CoA carboxylase carboxyl transferase subunit alpha: accA (BRW83_2156); acetyl-CoA carboxylase carboxyl transferase subunit beta: accD (BRW83_0769); acetyl-CoA carboxylase biotin carboxyl carrier protein: accB (BRW83_0519).
Step 2: Malonyl-CoA <=> Malonyl-[acyl-carrier protein]. Malonyl-CoA + Acyl-carrier protein <=> CoA + Malonyl-[acyl-carrier protein] (R01626, EC 2.3.1.39). Catalysed by [acyl-carrier-protein] S-malonyltransferase: fabD_2 (BRW83_2101).
Step 3: From the substrate of step 1: Acetyl-CoA <=> Acetyl-[acyl-carrier protein]. Reaction R01624. No gene is listed for this step.
Step 4: Acetyl-[acyl-carrier protein] + Malonyl-[acyl-carrier protein] <=> Acetoacetyl-[acp]. Reaction R04355 (fabF), as in step 1 of module M00083.
* Alternative to steps 3-4: Acetyl-CoA + Malonyl-[acyl-carrier protein] <=> Acetoacetyl-[acp]. Acetyl-CoA + Malonyl-[acyl-carrier protein] <=> Acetoacetyl-[acp] + CoA + CO2 (R10707, EC 2.3.1.180). Catalysed by 3-oxoacyl-[acyl-carrier-protein] synthase III: fabH (BRW83_2102).

dTDP-L-Rha biosynthesis, Glc-1P => dTDP-L-Rha (module M00793, complete in this genome)
Step 1: D-Glucose 1-phosphate <=> dTDP-glucose. dTTP + D-Glucose 1-phosphate <=> Diphosphate + dTDP-glucose (R02328, EC 2.7.7.24). Catalysed by glucose-1-phosphate thymidylyltransferase: rfbA (BRW83_1064).
Step 2: dTDP-glucose <=> dTDP-4-oxo-6-deoxy-D-glucose. dTDP-glucose <=> dTDP-4-oxo-6-deoxy-D-glucose + H2O (R06513, EC 4.2.1.46). Catalysed by dTDP-glucose 4,6-dehydratase: rfbB_1 (BRW83_1067).
Step 3: dTDP-4-oxo-6-deoxy-D-glucose <=> dTDP-4-dehydro-beta-L-rhamnose (R06514, EC 5.1.3.13). Catalysed by dTDP-4-dehydrorhamnose 3,5-epimerase: rfbC (BRW83_1065), rmlC (BRW83_1433).
Step 4: dTDP-4-dehydro-beta-L-rhamnose <=> dTDP-L-rhamnose. dTDP-L-rhamnose + NADP+ <=> dTDP-4-dehydro-beta-L-rhamnose + NADPH + H+ (R02777, EC 1.1.1.133). Catalysed by dTDP-4-dehydrorhamnose reductase: rmlD (BRW83_1066).

Glycogen biosynthesis, glucose-1P => glycogen/starch (module M00854, complete in this genome)
Step 1: D-Glucose 1-phosphate <=> UDP-glucose. UTP + D-Glucose 1-phosphate <=> Diphosphate + UDP-glucose (R00289, EC 2.7.7.9). Catalysed by UTP--glucose-1-phosphate uridylyltransferase: gtaB_1 (BRW83_0890), gtaB_2 (BRW83_2073).
Step 2: UDP-glucose <=> Amylose. Reaction R00292. No gene is listed for this step.
Step 3: From the substrate of step 1: D-Glucose 1-phosphate <=> ADP-glucose. ATP + D-Glucose 1-phosphate <=> Diphosphate + ADP-glucose (R00948, EC 2.7.7.27). Catalysed by glucose-1-phosphate adenylyltransferase: glgC (BRW83_0684).
Step 4: ADP-glucose <=> Amylose. ADP-glucose + Amylose <=> ADP + Amylose (R02421, EC 2.4.1.21). Catalysed by starch synthase: glgA (BRW83_0685).
Step 5: Amylose <=> Starch (R02110, EC 2.4.1.18). Catalysed by 1,4-alpha-glucan branching enzyme: glgB (BRW83_0681).

Lipoic acid biosynthesis, plants and bacteria, octanoyl-ACP => dihydrolipoyl-E2/H (module M00881, complete in this genome)
Step 1: Octanoyl-[acp] <=> [Lipoyl-carrier protein E2]-N6-octanoyl-L-lysine. Octanoyl-[acp] + Lipoyl-carrier protein E2 <=> [Lipoyl-carrier protein E2]-N6-octanoyl-L-lysine + Acyl-carrier protein (R12427, EC 2.3.1.181). Catalysed by lipoyl(octanoyl) transferase: lipB (BRW83_0246).
Step 2: [Lipoyl-carrier protein E2]-N6-octanoyl-L-lysine <=> Enzyme N6-(dihydrolipoyl)lysine. [Lipoyl-carrier protein E2]-N6-octanoyl-L-lysine + [Fe-S] cluster scaffold protein carrying a [4Fe-4S]2+ cluster + 2 S-Adenosyl-L-methionine + 2 Reduced [2Fe-2S] ferredoxin + 8 H+ <=> Enzyme N6-(dihydrolipoyl)lysine + [Fe-S] cluster scaffold protein + 2 Hydrogen sulfide + 4 Fe2+ + 2 L-Methionine + 2 5'-Deoxyadenosine + 2 Oxidized [2Fe-2S] ferredoxin (R12423, EC 2.8.1.8). Catalysed by lipoyl synthase: lipA (BRW83_0245).
Step 3: From the substrate of step 1: Octanoyl-[acp] <=> [Glycine cleavage system H]-N6-octanoyl-L-lysine. Octanoyl-[acp] + Glycine cleavage system H <=> [Glycine cleavage system H]-N6-octanoyl-L-lysine + Acyl-carrier protein (R12428, EC 2.3.1.181). Catalysed by lipoyl(octanoyl) transferase: lipB.
Step 4: [Glycine cleavage system H]-N6-octanoyl-L-lysine <=> Dihydrolipoylprotein. [Glycine cleavage system H]-N6-octanoyl-L-lysine + [Fe-S] cluster scaffold protein carrying a [4Fe-4S]2+ cluster + 2 S-Adenosyl-L-methionine + 2 Reduced [2Fe-2S] ferredoxin + 8 H+ <=> Dihydrolipoylprotein + [Fe-S] cluster scaffold protein + 2 Hydrogen sulfide + 4 Fe2+ + 2 L-Methionine + 2 5'-Deoxyadenosine + 2 Oxidized [2Fe-2S] ferredoxin (R12424, EC 2.8.1.8). Catalysed by lipoyl synthase: lipA.

Thiamine salvage pathway, HMP/HET => TMP (module M00899, complete in this genome)
Step 1: 5-(2-Hydroxyethyl)-4-methylthiazole <=> 4-Methyl-5-(2-phosphooxyethyl)thiazole. ATP + 5-(2-Hydroxyethyl)-4-methylthiazole <=> ADP + 4-Methyl-5-(2-phosphooxyethyl)thiazole (R04448, EC 2.7.1.50). Catalysed by hydroxyethylthiazole kinase: thiM (BRW83_2224).
Step 2: New starting compound: 4-Amino-5-hydroxymethyl-2-methylpyrimidine <=> 4-Amino-2-methyl-5-(phosphooxymethyl)pyrimidine. ATP + 4-Amino-5-hydroxymethyl-2-methylpyrimidine <=> ADP + 4-Amino-2-methyl-5-(phosphooxymethyl)pyrimidine (R03471, EC 2.7.1.49). Catalysed by hydroxymethylpyrimidine/phosphomethylpyrimidine kinase: thiDN (BRW83_0458), thiD (BRW83_1204).
Step 3: 4-Amino-2-methyl-5-(phosphooxymethyl)pyrimidine <=> 4-Amino-5-hydroxymethyl-2-methylpyrimidine diphosphate. ATP + 4-Amino-2-methyl-5-(phosphooxymethyl)pyrimidine <=> ADP + 4-Amino-5-hydroxymethyl-2-methylpyrimidine diphosphate (R04509, EC 2.7.4.7). Catalysed by hydroxymethylpyrimidine/phosphomethylpyrimidine kinase: thiDN, thiD.
Step 4: 4-Amino-5-hydroxymethyl-2-methylpyrimidine diphosphate + 4-Methyl-5-(2-phosphooxyethyl)thiazole <=> Thiamin monophosphate. 4-Amino-5-hydroxymethyl-2-methylpyrimidine diphosphate + 4-Methyl-5-(2-phosphooxyethyl)thiazole <=> Diphosphate + Thiamin monophosphate (R03223, EC 2.5.1.3). Catalysed by thiamine-phosphate pyrophosphorylase: thiE (BRW83_0459).

UDP-MurNAc biosynthesis, anhMurNAc => UDP-MurNAc (module M00996, complete in this genome)
Step 1: 1,6-Anhydro-N-acetyl-beta-muramate <=> N-Acetylmuramic acid 6-phosphate. ATP + 1,6-Anhydro-N-acetyl-beta-muramate + H2O <=> ADP + N-Acetylmuramic acid 6-phosphate (R12755, EC 2.7.1.170). Catalysed by anhydro-N-acetylmuramic acid kinase: anmK (BRW83_0654).
Step 2: N-Acetylmuramic acid 6-phosphate <=> N-Acetylmuramate. N-Acetylmuramic acid 6-phosphate + H2O <=> N-Acetylmuramate + Orthophosphate (R11785, EC 3.1.3.105). Catalysed by N-acetyl-D-muramate 6-phosphate phosphatase: gph_2 (BRW83_2216).
Step 3: N-Acetylmuramate <=> N-Acetylmuramic acid alpha-1-phosphate. N-Acetylmuramate + ATP <=> N-Acetylmuramic acid alpha-1-phosphate + ADP (R11024, EC 2.7.1.221). Catalysed by N-acetylmuramate 1-kinase: BRW83_0549.
Step 4: N-Acetylmuramic acid alpha-1-phosphate <=> UDP-N-acetylmuramate. N-Acetylmuramic acid alpha-1-phosphate + UTP <=> UDP-N-acetylmuramate + Diphosphate (R11025, EC 2.7.7.99). Catalysed by N-acetyl-alpha-D-muramate 1-phosphate uridylyltransferase: rmlA (BRW83_0550).

Phenylalanine biosynthesis, chorismate => phenylpyruvate => phenylalanine (module M00024, complete in this genome)
Step 1: Chorismate <=> Prephenate (R01715, EC 5.4.99.5). Catalysed by chorismate mutase / prephenate dehydratase: pheA (BRW83_2211).
Step 2: Prephenate <=> Phenylpyruvate. Prephenate <=> Phenylpyruvate + H2O + CO2 (R01373, EC 4.2.1.51). Catalysed by chorismate mutase / prephenate dehydratase: pheA.
Step 3: Phenylpyruvate <=> L-Phenylalanine. L-Phenylalanine + 2-Oxoglutarate <=> Phenylpyruvate + L-Glutamate (R00694, EC 2.6.1.57, 2.6.1.9). Catalysed by histidinol-phosphate aminotransferase: hisC2, hisC; aromatic-amino-acid transaminase: tyrB (BRW83_1056).

Tyrosine biosynthesis, chorismate => HPP => tyrosine (module M00025, complete in this genome)
Step 1: Chorismate <=> Prephenate. Reaction R01715 (pheA), as in step 1 of module M00024.
Step 2: Prephenate <=> 3-(4-Hydroxyphenyl)pyruvate. Prephenate + NAD+ <=> 3-(4-Hydroxyphenyl)pyruvate + CO2 + NADH + H+ (R01728, EC 1.3.1.12). Catalysed by prephenate dehydrogenase: tyrA (BRW83_2209).
Step 3: 3-(4-Hydroxyphenyl)pyruvate <=> L-Tyrosine. L-Tyrosine + 2-Oxoglutarate <=> 3-(4-Hydroxyphenyl)pyruvate + L-Glutamate (R00734, EC 2.6.1.57, 2.6.1.9). Catalysed by histidinol-phosphate aminotransferase: hisC2, hisC; aromatic-amino-acid transaminase: tyrB.

Proline biosynthesis, glutamate => proline (module M00015, complete in this genome)
Step 1: L-Glutamate <=> L-Glutamyl 5-phosphate. ATP + L-Glutamate <=> ADP + L-Glutamyl 5-phosphate (R00239, EC 2.7.2.11). Catalysed by glutamate 5-kinase: proB (BRW83_0566).
Step 2: L-Glutamyl 5-phosphate <=> L-Glutamate 5-semialdehyde. L-Glutamate 5-semialdehyde + Orthophosphate + NADP+ <=> L-Glutamyl 5-phosphate + NADPH + H+ (R03313, EC 1.2.1.41). Catalysed by glutamate-5-semialdehyde dehydrogenase: proA (BRW83_0107).
Step 3: L-Glutamate 5-semialdehyde <=> (S)-1-Pyrroline-5-carboxylate. L-Glutamate 5-semialdehyde <=> (S)-1-Pyrroline-5-carboxylate + H2O (R03314). Non-enzymatic.
Step 4: (S)-1-Pyrroline-5-carboxylate <=> L-Proline. L-Proline + NADP+ <=> (S)-1-Pyrroline-5-carboxylate + NADPH + H+ (R01251, EC 1.5.1.2). Catalysed by pyrroline-5-carboxylate reductase: proC (BRW83_1214).

Phosphatidylethanolamine (PE) biosynthesis, PA => PS => PE (module M00093, complete in this genome)
Step 1: Phosphatidate <=> CDP-diacylglycerol. CTP + Phosphatidate <=> Diphosphate + CDP-diacylglycerol (R01799, EC 2.7.7.41). Catalysed by phosphatidate cytidylyltransferase: cdsA (BRW83_2006).
Step 2: CDP-diacylglycerol <=> Phosphatidylserine. CDP-diacylglycerol + L-Serine <=> CMP + Phosphatidylserine (R01800, EC 2.7.8.8). Catalysed by CDP-diacylglycerol---serine O-phosphatidyltransferase: BRW83_2179.
Step 3: Phosphatidylserine <=> Phosphatidylethanolamine. Phosphatidylserine <=> Phosphatidylethanolamine + CO2 (R02055, EC 4.1.1.65). Catalysed by phosphatidylserine decarboxylase: psd_1 (BRW83_0876), psd_2 (BRW83_2180).

Arginine biosynthesis, ornithine => arginine (module M00844, complete in this genome)
Step 1: Carbamoyl phosphate + L-Ornithine <=> L-Citrulline. Carbamoyl phosphate + L-Ornithine <=> Orthophosphate + L-Citrulline (R01398, EC 2.1.3.3). Catalysed by ornithine carbamoyltransferase: argF (BRW83_0425).
Step 2: L-Citrulline + L-Aspartate <=> N-(L-Arginino)succinate. ATP + L-Citrulline + L-Aspartate <=> AMP + Diphosphate + N-(L-Arginino)succinate (R01954, EC 6.3.4.5). Catalysed by argininosuccinate synthase: argG (BRW83_0424).
Step 3: N-(L-Arginino)succinate <=> L-Arginine + Fumarate. N-(L-Arginino)succinate <=> Fumarate + L-Arginine (R01086, EC 4.3.2.1). Catalysed by argininosuccinate lyase: argH (BRW83_0032).

Cysteine biosynthesis, serine => cysteine (module M00021, complete in this genome)
Step 1: L-Serine <=> O-Acetyl-L-serine. L-Serine + Acetyl-CoA <=> O-Acetyl-L-serine + CoA (R00586, EC 2.3.1.30). Catalysed by serine O-acetyltransferase: cysE (BRW83_2164).
Step 2: O-Acetyl-L-serine + Hydrogen sulfide <=> L-Cysteine. O-Acetyl-L-serine + Hydrogen sulfide <=> L-Cysteine + Acetate (R00897, EC 2.5.1.47). Catalysed by cysteine synthase: cysK1 (BRW83_1718).

Glutathione biosynthesis, glutamate => glutathione (module M00118, complete in this genome)
Step 1: L-Glutamate <=> gamma-L-Glutamyl-L-cysteine. ATP + L-Glutamate + L-Cysteine <=> ADP + Orthophosphate + gamma-L-Glutamyl-L-cysteine (R00894, EC 6.3.2.2). Catalysed by glutamate---cysteine ligase: BRW83_0394.
Step 2: gamma-L-Glutamyl-L-cysteine <=> Glutathione. ATP + gamma-L-Glutamyl-L-cysteine + Glycine <=> ADP + Orthophosphate + Glutathione (R00497, EC 6.3.2.3). Catalysed by glutathione synthase: gshB (BRW83_0395).

Citrate cycle (TCA cycle, Krebs cycle) (module M00009, partly present)
Step 1: Acetyl-CoA + Oxaloacetate <=> Citrate. Reaction R00351 (gltA), as in step 1 of module M00010.
Step 2: Citrate <=> Isocitrate. Reaction R01325 (acn), as in step 2 of module M00010. Then: Reaction R01900 (acn), as in step 2 of module M00010. Alternatively: Reaction R01324 (acn), as in step 2 of module M00010.
Step 3: Isocitrate <=> 2-Oxoglutarate. Reaction R01899 (icd), as in step 3 of module M00010. Then: Reaction R00268 (icd), as in step 3 of module M00010. Alternatively: Reaction R00267 (icd), as in step 3 of module M00010.
Step 4: 2-Oxoglutarate + Enzyme N6-(lipoyl)lysine => [Dihydrolipoyllysine-residue succinyltransferase] S-succinyldihydrolipoyllysine. 2-Oxoglutarate + Thiamin diphosphate <=> 3-Carboxy-1-hydroxypropyl-ThPP + CO2 (R00621, EC 1.2.4.2). Catalysed by 2-oxoglutarate dehydrogenase E1 component: sucA (BRW83_1793). Then: 3-Carboxy-1-hydroxypropyl-ThPP + Enzyme N6-(lipoyl)lysine <=> [Dihydrolipoyllysine-residue succinyltransferase] S-succinyldihydrolipoyllysine + Thiamin diphosphate (R03316, EC 1.2.4.2). Catalysed by 2-oxoglutarate dehydrogenase E1 component: sucA. Alternatively: 2-Oxoglutarate + Enzyme N6-(lipoyl)lysine <=> [Dihydrolipoyllysine-residue succinyltransferase] S-succinyldihydrolipoyllysine + CO2 (R01700, EC 1.2.4.2). Catalysed by 2-oxoglutarate dehydrogenase E1 component: sucA.
Step 5: [Dihydrolipoyllysine-residue succinyltransferase] S-succinyldihydrolipoyllysine => Succinyl-CoA + Enzyme N6-(dihydrolipoyl)lysine. Succinyl-CoA + Enzyme N6-(dihydrolipoyl)lysine <=> CoA + [Dihydrolipoyllysine-residue succinyltransferase] S-succinyldihydrolipoyllysine (R02570, EC 2.3.1.61). Catalysed by 2-oxoglutarate dehydrogenase E2 component (dihydrolipoamide succinyltransferase): sucB (BRW83_1792).
Step 6: Enzyme N6-(dihydrolipoyl)lysine <=> Enzyme N6-(lipoyl)lysine. Enzyme N6-(dihydrolipoyl)lysine + NAD+ <=> Enzyme N6-(lipoyl)lysine + NADH + H+ (R07618, EC 1.8.1.4). Catalysed by dihydrolipoyl dehydrogenase: lpdA (BRW83_0482), lpd (BRW83_1791).
Step 7: Succinyl-CoA <=> Succinate. ATP + Succinate + CoA <=> ADP + Orthophosphate + Succinyl-CoA (R00405, EC 6.2.1.5). Catalysed by succinyl-CoA synthetase alpha subunit: sucD (BRW83_0533); succinyl-CoA synthetase beta subunit: sucC (BRW83_0532). Alternatively: Succinyl-CoA + Acetate <=> Acetyl-CoA + Succinate (R10343, EC 2.8.3.18). Catalysed by succinyl-CoA:acetate CoA-transferase: cat1 (BRW83_0203).
Step 8: Succinate <=> Fumarate. Reaction R02164. No gene is listed for this step.
Step 9: Fumarate <=> (S)-Malate. (S)-Malate <=> Fumarate + H2O (R01082, EC 4.2.1.2). Catalysed by fumarate hydratase, class I: fumA (BRW83_1987).
Step 10: (S)-Malate <=> Oxaloacetate. Reaction R00342 or R00361. No gene is listed for this step.

Reductive pentose phosphate cycle (Calvin cycle) (module M00165, partly present)
Step 1: CO2 + D-Ribulose 1,5-bisphosphate <=> 3-Phospho-D-glycerate. Reaction R00024. No gene is listed for this step.
Step 2: 3-Phospho-D-glycerate <=> 3-Phospho-D-glyceroyl phosphate. Reaction R01512 (pgk), as in step 7 of module M00001.
Step 3: 3-Phospho-D-glyceroyl phosphate <=> D-Glyceraldehyde 3-phosphate. Reaction R01061 (gap), as in step 6 of module M00001.
Step 4: D-Glyceraldehyde 3-phosphate <=> Glycerone phosphate. Reaction R01015 (tpiA), as in step 5 of module M00001.
Step 5: D-Glyceraldehyde 3-phosphate + Glycerone phosphate <=> D-Fructose 1,6-bisphosphate. Reaction R01068 (fda), as in step 4 of module M00001.
Step 6: D-Fructose 1,6-bisphosphate <=> D-Fructose 6-phosphate. D-Fructose 1,6-bisphosphate + H2O <=> D-Fructose 6-phosphate + Orthophosphate (R00762, EC 3.1.3.11). Catalysed by fructose-1,6-bisphosphatase I: fbp_1 (BRW83_0888).
Step 7: D-Fructose 6-phosphate + D-Glyceraldehyde 3-phosphate <=> D-Erythrose 4-phosphate + D-Xylulose 5-phosphate. Reaction R01067 (tktA), as in step 1 of module M00007.
Step 8: D-Erythrose 4-phosphate + Glycerone phosphate <=> Sedoheptulose 1,7-bisphosphate. Sedoheptulose 1,7-bisphosphate <=> Glycerone phosphate + D-Erythrose 4-phosphate (R01829, EC 4.1.2.13). Catalysed by fructose-bisphosphate aldolase, class II: fda.
Step 9: From the product of step 7: D-Erythrose 4-phosphate + D-Fructose 6-phosphate <=> Sedoheptulose 7-phosphate + D-Glyceraldehyde 3-phosphate. Reaction R08575 (talB), as in step 2 of module M00007.
Step 10: From the product of step 8: Sedoheptulose 1,7-bisphosphate <=> Sedoheptulose 7-phosphate. Reaction R01845. No gene is listed for this step.
Step 11: Sedoheptulose 7-phosphate + D-Glyceraldehyde 3-phosphate <=> D-Ribose 5-phosphate + D-Xylulose 5-phosphate. Reaction R01641 (tktA), as in step 3 of module M00007.
